iMR1_799_KBase_model (landml/DemoData): Citric Acid Cycle
Organism: Shewanella oneidensis MR-1
5 reactions and 7 genes.
The model file names no subsystems; reactions are grouped by the subsystem or pathway that their identifiers have in BiGG, VMH, KEGG or MetaCyc, so a group may be only a fragment of its pathway.

- L-Malate <=> H2O + Fumarate in the cytosol_0. fumarase (EC 4.2.1.2), encoded by SO_2222.
- NAD + L-Malate <=> NADH + Oxaloacetate + H+ in the cytosol_0. malate_dehydrogenase (EC 1.1.1.299, 1.1.1.37), encoded by SO_0770.
- Acetyl-CoA + H2O + Oxaloacetate => CoA + H+ + Citrate in the cytosol_0. citrate_synthase (EC 2.3.3.1, 2.3.3.16, 2.3.3.3), encoded by SO_1926.
- Citrate <=> Isocitrate in the cytosol_0. aconitase (EC 4.2.1.3), encoded by SO_0432 or SO_0343.
- CoA + Succinate + ATP <=> ADP + Succinyl-CoA + Phosphate in the cytosol_0. succinyl CoA synthetase ADP forming (EC 6.2.1.5), encoded by (SO_1932) and (SO_1933).